NceranaeBRL01 (maureencarey/paradigm): Lipids
Organism: an organism or community that the file does not name
3 reactions and 2 genes.
The model file names no subsystems; reactions are grouped by the subsystem or pathway that their identifiers have in BiGG, VMH, KEGG or MetaCyc, so a group may be only a fragment of its pathway.

reaction | equation | compartment | EC | gene rule | PMID
HACD1_1: 3 hydroxyacyl CoA dehydrogenase  acetoacetyl CoA | Acetoacetyl-CoA + H+ + Nicotinamide adenine dinucleotide - reduced => S 3 Hydroxybutyryl CoA + Nicotinamide adenine dinucleotide | cytoplasm | 1.1.1.35 | NCER_102544-t26_1-p1 | -
ACACT5r_1: Acetyl CoA C acyltransferase  decanoyl CoA | Acetyl-CoA + Decanoyl CoA => 3-Oxododecanoyl-CoA + Coenzyme A | cytoplasm | 2.3.1.16 | NCER_101355-t26_1-p1 | -
ACACT6r_1: Acetyl CoA C acyltransferase  dodecanoyl CoA | Acetyl-CoA + Dodecanoyl CoA n C120CoA => 3-Oxotetradecanoyl-CoA + Coenzyme A | cytoplasm | - | NCER_101355-t26_1-p1 | -